SRR9274745.asm1 (Gibbons-Lab/2021_microbiome_course_data): Fatty Acid Metabolism
Organism: an organism or community that the file does not name
66 reactions and 12 genes.
The model file names no subsystems; reactions are grouped by the subsystem or pathway that their identifiers have in BiGG, VMH, KEGG or MetaCyc, so a group may be only a fragment of its pathway.

1. 3 hydroxyacyl CoA dehydratase  3 hydroxyheptanoyl CoA
   H2O + Hep 2 enoyl CoA <=> 3 Hydroxyheptanoyl CoA  (cytosol)
   Genes: k141_7_72

2. 3 hydroxyacyl CoA dehydrogenase   3 oxoheptaryl CoA
   3 Hydroxyheptanoyl CoA + NAD+ => 3 oxoheptanoyl CoA + H+ + NADH  (cytosol)
   Genes: k141_7_72

3. 3 hydroxyacyl CoA dehydratase  3 hydroxynonanoyl CoA
   H2O + Nona 2 enoyl CoA <=> 3 Hydroxynonanoyl CoA  (cytosol)
   Genes: k141_7_72

4. 3 hydroxyacyl CoA dehydrogenase  3 oxononaryl CoA
   3 Hydroxynonanoyl CoA + NAD+ => 3 Oxononanoyl CoA + H+ + NADH  (cytosol)
   Genes: k141_7_72

5. 3 hydroxyacyl CoA dehydratase  3 hydroxyphenyldecanoyl CoA
   H2O + Phenyl deca 2 enoyl CoA <=> 3 Hydroxyphenyldecanoyl CoA  (cytosol)
   Genes: k141_7_72

6. 3 hydroxyacyl CoA dehydrogenase  3 oxophenydecanoyl CoA
   3 Hydroxyphenyldecanoyl CoA + NAD+ => 3 Oxophenyldecanoyl CoA + H+ + NADH  (cytosol)
   Genes: k141_7_72

7. 3 hydroxyacyl CoA dehydratase  3 hydroxyphenylnonanoyl CoA
   H2O + Phenyl nona 2 enoyl CoA <=> 3 Hydroxyphenylnonanoyl CoA  (cytosol)
   Genes: k141_7_72

8. 3 hydroxyacyl CoA dehydrogenase  3 oxophenynonanoyl CoA
   3 Hydroxyphenylnonanoyl CoA + NAD+ => 3 Oxophenylnonanoyl CoA + H+ + NADH  (cytosol)
   Genes: k141_7_72

9. 3 hydroxyacyl CoA dehydratase  3 hydroxyphenyloctanoyl CoA
   H2O + Phenyl octa 2 enoyl CoA <=> 3 Hydroxyphenyloctanoyl CoA  (cytosol)
   Genes: k141_7_72

10. 3 hydroxyacyl CoA dehydrogenase  3 oxophenyoctanoyl CoA
   3 Hydroxyphenyloctanoyl CoA + NAD+ => 3 Oxophenyloctanoyl CoA + H+ + NADH  (cytosol)
   Genes: k141_7_72

11. 3 hydroxyacyl CoA dehydratase  3 hydroxyphenylheptanoyl CoA
   H2O + Phenyl hepta 2 enoyl CoA <=> 3 Hydroxyphenylheptanoyl CoA  (cytosol)
   Genes: k141_7_72

12. 3 hydroxyacyl CoA dehydrogenase  3 oxophenyheptanoyl CoA
   3 Hydroxyphenylheptanoyl CoA + NAD+ => 3 Oxophenylheptanoyl CoA + H+ + NADH  (cytosol)
   Genes: k141_7_72

13. 3 hydroxyacyl CoA dehydratase  3 hydroxyphenylhexanoyl CoA
   H2O + Phenyl hexa 2 enoyl CoA <=> 3 Hydroxyphenylhexanoyl CoA  (cytosol)
   Genes: k141_7_72

14. 3 hydroxyacyl CoA dehydrogenase  3 oxophenyhexanoyl CoA
   3 Hydroxyphenylhexanoyl CoA + NAD+ => 3 Oxophenylhexanoyl CoA + H+ + NADH  (cytosol)
   Genes: k141_7_72

15. 3 hydroxyacyl CoA dehydratase  3 hydroxyphenylpentanoyl CoA
   H2O + Phenyl pent 2 enoyl CoA <=> 3 Hydroxyphenylpentanoyl CoA  (cytosol)
   Genes: k141_7_72

16. 3 hydroxyacyl CoA dehydrogenase  3 oxophenypentanoyl CoA
   3 Hydroxyphenylpentanoyl CoA + NAD+ => 3 Oxophenylpentanoyl CoA + H+ + NADH  (cytosol)
   Genes: k141_7_72

17. 3 hydroxyacyl CoA dehydratase  3 hydroxyphenylbutyryl CoA
   H2O + 4 Phenyl but 2 enoyl CoA <=> 3 Hydroxyphenylbutanoyl CoA  (cytosol)
   Genes: k141_7_72

18. 3 hydroxyacyl CoA dehydrogenase  3 oxophenybutyryl CoA
   3 Hydroxyphenylbutanoyl CoA + NAD+ => 3 Oxophenylbutanoyl CoA + H+ + NADH  (cytosol)
   Genes: k141_7_72

19. 3 hydroxyacyl CoA dehydratase  3 hydroxy 6 acetylthiohexanoyl CoA
   6 acetylthiohex 2 enoyl CoA + H2O <=> 3 Hydroxy 6 acetylthiohexanoyl CoA  (cytosol)
   Genes: k141_7_72

20. 3 hydroxyacyl CoA dehydrogenase  3 oxo 6acetylthiohexanoyl CoA
   3 Hydroxy 6 acetylthiohexanoyl CoA + NAD+ => 3 Oxo 6 acetylthiohexanoyl CoA + H+ + NADH  (cytosol)
   Genes: k141_7_72

21. 3 hydroxyacyl CoA dehydratase  3 hydroxy  7Z  tetradecenyl CoA
   S 3 hydroxy 7Z tetradecenyl CoA <=> H2O + Trans cis tetradeca 2 7 dienoyl CoA  (cytosol)
   Genes: k141_7_72

22. Acyl CoA dehydrogenase  cis tetradec 7 enoyl CoA
   FAD + Tetradecenoyl-CoA (n-C14:1CoA) <=> FADH2 + Trans cis tetradeca 2 7 dienoyl CoA  (cytosol)

23. 3 hydroxyacyl CoA dehydratase  3 hydroxy  5Z  dodedecenyl CoA
   S 3 hydroxy 5Z dodedecenyl CoA <=> Trans cis dodedeca 2 5 dienoyl CoA + H2O  (cytosol)
   Genes: k141_7_72

24. Acyl CoA dehydrogenase  cis dodedec 5 enoyl CoA  C121d5
   Cis dodedec 5 enoyl CoA + FAD + H+ <=> Trans cis dodedeca 2 5 dienoyl CoA + FADH2  (cytosol)

25. 3 hydroxyacyl CoA dehydratase  3 hydroxy  5Z  tetradecenyl CoA
   3-hydroxy-(5Z)-dodecenoyl-CoA <=> H2O + Trans cis tetradeca 2 5 dienoyl CoA  (cytosol)
   Genes: k141_7_72

26. 3 hydroxyacyl CoA dehydratase  3 hydroxy  5Z 8Z  tetradec dienyl CoA
   S 3 hydroxy 5Z 8Z tetradecedienyl CoA <=> H2O + Trans cis cis tetradec 2 5 8 trienoyl CoA  (cytosol)
   Genes: k141_7_72

27. 3 hydroxyacyl CoA dehydratase  3 hydroxy  6Z  dodedecenyl CoA
   S 3 hydroxy 6Z dodedecenyl CoA <=> Trans cis dodedec 2 6 dienoyl CoA + H2O  (cytosol)
   Genes: k141_7_72

28. 3 hydroxyacyl CoA dehydratase  3 hydroxy  4Z  decenyl CoA
   3 Hydroxy 4Z decenoyl CoA <=> 2 trans 4 cis decadienoyl CoA + H2O  (cytosol)
   Genes: k141_7_72

29. 2 4 dienoyl CoA reductase
   2 trans 4 cis decadienoyl CoA + H+ + NADPH => Trans-Dec-2-enoyl-CoA + NADP+  (cytosol)
   Genes: k141_55_21

30. Acyl CoA dehydrogenase  4 cis decenoyl CoA
   4 cis decenoyl CoA + FAD + 2 H+ <=> 2 trans 4 cis decadienoyl CoA + FADH2  (cytosol)

31. Linoleoyl-CoA hydrolase (18:2(9Z,12Z)), EC 3.1.2.2
   H2O + Linoleic coenzyme A => CoA + H+ + Linoleic acid (all cis C18:2) n-6  (cytosol)
   Genes: k141_59_6

32. Fatty acid  CoA ligase  tetradecenoate, EC 6.2.1.3
   ATP + CoA + Tetradecenoate (n-C14:1) => AMP + Diphosphate + Tetradecenoyl-CoA (n-C14:1CoA)  (cytosol)
   Genes: k141_20_14 or k141_3_26 or k141_47_46 or k141_58_162 or k141_67_34

33. Fatty acid  CoA ligase  hexanoate
   ATP + CoA + Hexanoate (n-C6:0) => AMP + Hexanoyl-CoA (n-C6:0CoA) + Diphosphate  (cytosol)

34. 3 hydroxyacyl CoA dehydrogenase  3 oxo  7Z  tetradecenyl CoA
   S 3 hydroxy 7Z tetradecenyl CoA + NAD+ => 3 oxo 7Z tetradecenyl CoA + H+ + NADH  (cytosol)
   Genes: k141_7_72

35. Acetyl CoA C acyltransferase  cis dodedec 5 enoyl CoA  C121d5
   3 oxo 7Z tetradecenyl CoA + CoA => Acetyl-CoA + Cis dodedec 5 enoyl CoA  (cytosol)

36. Fatty acid synthase  n C80   lumped reaction, EC 2.3.1.85
   Acetyl-CoA + 8 H+ + 3 Malonyl CoA + 6 NADPH => 3 CO2 + 4 CoA + 2 H2O + 6 NADP+ + Octanoate (n-C8:0)  (cytosol)
   Genes: k141_27_11 or (k141_27_11 and k141_49_27)

37. Fatty acid synthase  n C100, EC 2.3.1.85
   3 H+ + Malonyl CoA + 2 NADPH + Octanoate (n-C8:0) => CO2 + CoA + Decanoate (n-C10:0) + H2O + 2 NADP+  (cytosol)
   Genes: k141_27_11 or (k141_27_11 and k141_49_27)

38. Fatty acid synthase  n C120, EC 2.3.1.85
   Decanoate (n-C10:0) + 3 H+ + Malonyl CoA + 2 NADPH => CO2 + CoA + Dodecanoate (n-C12:0) + H2O + 2 NADP+  (cytosol)
   Genes: k141_27_11 or (k141_27_11 and k141_49_27)

39. Fatty acid synthase  n C140, EC 2.3.1.85
   Dodecanoate (n-C12:0) + 3 H+ + Malonyl CoA + 2 NADPH => CO2 + CoA + H2O + 2 NADP+ + Tetradecanoate (n-C14:0)  (cytosol)
   Genes: k141_27_11 or (k141_27_11 and k141_49_27)

40. Fatty acid oxidation (tetradecanoate)
   ATP + 7 CoA + 6 FAD + 6 H2O + 6 NAD+ + Tetradecanoate (n-C14:0) => 7 Acetyl-CoA + AMP + 6 FADH2 + 6 H+ + 6 NADH + Diphosphate  (cytosol)
   Genes: k141_7_72

41. Fatty acid synthase  n C160, EC 2.3.1.85
   3 H+ + Malonyl CoA + 2 NADPH + Tetradecanoate (n-C14:0) => CO2 + CoA + H2O + Hexadecanoate (n-C16:0) + 2 NADP+  (cytosol)
   Genes: k141_27_11 or (k141_27_11 and k141_49_27)

42. Fatty acid oxidation (n-C16:0)
   ATP + 8 CoA + 7 FAD + 7 H2O + Hexadecanoate (n-C16:0) + 7 NAD+ => 8 Acetyl-CoA + AMP + 7 FADH2 + 7 H+ + 7 NADH + Diphosphate  (cytosol)
   Genes: k141_7_72

43. Fatty acid synthase  n C180, EC 2.3.1.85
   3 H+ + Hexadecanoate (n-C16:0) + Malonyl CoA + 2 NADPH => CO2 + CoA + H2O + 2 NADP+ + Octadecanoate (n-C18:0)  (cytosol)
   Genes: k141_27_11 or (k141_27_11 and k141_49_27)

44. Fatty acid oxidation (octadecanoate)
   ATP + 9 CoA + 8 FAD + 8 H2O + 8 NAD+ + Octadecanoate (n-C18:0) => 9 Acetyl-CoA + AMP + 8 FADH2 + 8 H+ + 8 NADH + Diphosphate  (cytosol)
   Genes: k141_7_72

45. Fatty acid synthase  n C181
   4 H+ + Hexadecanoate (n-C16:0) + Malonyl CoA + 3 NADPH + O2 => CO2 + CoA + 3 H2O + 3 NADP+ + Octadecenoate (n-C18:1)  (cytosol)
   Genes: k141_27_11 and k141_49_27

46. FAO10
   ATP + 9 CoA + 7 FAD + 8 H2O + 8 NAD+ + Octadecenoate (n-C18:1) => 9 Acetyl-CoA + AMP + 7 FADH2 + 8 H+ + 8 NADH + Diphosphate  (cytosol)
   Genes: k141_7_72

47. Fatty acid synthase  n C161
   4 H+ + Malonyl CoA + 3 NADPH + O2 + Tetradecanoate (n-C14:0) => CO2 + CoA + 3 H2O + Hexadecenoate (n-C16:1) + 3 NADP+  (cytosol)
   Genes: k141_27_11 and k141_49_27

48. FAO11
   ATP + 8 CoA + 6 FAD + 7 H2O + Hexadecenoate (n-C16:1) + 7 NAD+ => 8 Acetyl-CoA + AMP + 6 FADH2 + 7 H+ + 7 NADH + Diphosphate  (cytosol)
   Genes: k141_7_72

49. Long-Chain-Fatty-Acid Coenzyme A Ligase
   ATP + CoA + Dodecanoate (n-C12:0) => AMP + Dodecanoyl-CoA (n-C12:0CoA) + Diphosphate  (cytosol)
   Genes: k141_20_14 or k141_3_26 or k141_47_46 or k141_58_162 or k141_67_34

50. 3 hydroxyacyl CoA dehydrogenase  3 oxo  5Z  dodedecenyl CoA
   S 3 hydroxy 5Z dodedecenyl CoA + NAD+ => 3 oxo 5Z dodedecenyl CoA + H+ + NADH  (cytosol)
   Genes: k141_7_72

51. Acetyl CoA C acyltransferase  cis dec 3 enoyl CoA  C101d3
   3 oxo 5Z dodedecenyl CoA + CoA => Acetyl-CoA + 1-decanoyl-CoA  (cytosol)

52. Decenyl coa cis trans isomerization  cis dec 3 enoyl CoA
   1-decanoyl-CoA => Trans-Dec-2-enoyl-CoA + H+  (cytosol)
   Genes: k141_7_72

53. 3 hydroxyacyl CoA dehydrogenase  3 oxo  5Z  tetradecenyl CoA
   3-hydroxy-(5Z)-dodecenoyl-CoA + NAD+ => 3 oxo 5Z tetradecenyl CoA + H+ + NADH  (cytosol)
   Genes: k141_7_72

54. 3 hydroxyacyl CoA dehydrogenase  3 oxo  5Z 8Z  tetradec dienyl CoA
   S 3 hydroxy 5Z 8Z tetradecedienyl CoA + NAD+ => 3 oxo 5Z 8Z tetradec dienyl CoA + H+ + NADH  (cytosol)
   Genes: k141_7_72

55. Acetyl CoA C acyltransferase  cis cis dodedec 3 6 dienoyl CoA
   3 oxo 5Z 8Z tetradec dienyl CoA + CoA => Acetyl-CoA + Cis cis dodedec 3 6 dienoyl CoA  (cytosol)

56. Cis trans isomerization  cis trans isomerization  3Z 6Z dodec dienoyl CoA
   Cis cis dodedec 3 6 dienoyl CoA => Trans cis dodedec 2 6 dienoyl CoA  (cytosol)
   Genes: k141_7_72

57. 3 hydroxyacyl CoA dehydrogenase  3 oxo  6Z  dodedecenyl CoA
   S 3 hydroxy 6Z dodedecenyl CoA + NAD+ => 3 oxo 6Z dodedecenyl CoA + H+ + NADH  (cytosol)
   Genes: k141_7_72

58. Acetyl CoA C acyltransferase  4 cis decenoyl CoA
   3 oxo 6Z dodedecenyl CoA + CoA => Acetyl-CoA + 4 cis decenoyl CoA  (cytosol)

59. 3 hydroxyacyl CoA dehydrogenase  3 oxo  4Z  decenyl CoA
   3 Hydroxy 4Z decenoyl CoA + NAD+ => 3 oxo 4Z decenoyl CoA + H+ + NADH  (cytosol)
   Genes: k141_7_72

60. Palmitoyl Coenzyme A Hydrolase
   H2O + Vaccenyl coenzyme A => CoA + H+ + Vaccenic acid  (cytosol)
   Genes: k141_59_6

61. Malonyl-CoA Decarboxylase cytoplasmic, EC 4.1.1.9
   H+ + Malonyl CoA => Acetyl-CoA + CO2  (cytosol)
   Genes: k141_27_12 and k141_27_13

62. PLCD
   H2O + Phosphatidyl 1D myo inositol => 1,2-Diacyl-sn-glycerol (dihexadecanoyl, n-C16:0) + H+ + 1D-myo-Inositol 1-phosphate  (cytosol)

63. Fatty acid CoA thioesterase  pentanoate
   H2O + Pentanoyl-CoA => CoA + H+ + Pentanoate  (cytosol)
   Genes: k141_59_6

64. Fatty acid  CoA ligase  pentanoate
   ATP + CoA + Pentanoate => AMP + Diphosphate + Pentanoyl-CoA  (cytosol)

65. Fatty acid CoA thioesterase  heptanoate
   H2O + Heptanoyl-COA => CoA + H+ + Heptanoate  (cytosol)
   Genes: k141_59_6

66. Acyl-CoA synthetase (7:0)
   ATP + CoA + Heptanoate => AMP + Heptanoyl-COA + Diphosphate  (cytosol)
   Genes: k141_3_26 or k141_58_162